De Novo Triacylglycerol Biosynthesis TG(i-19:0/21:0/i-16:0) (SMP0147349)

Organism: Mus musculus
Category: Metabolite Pathway / Metabolic

Description
A triglyceride (TG, triacylglycerol, TAG, or triacylglyceride) is an ester derived from glycerol and three fatty acids. Triglycerides are the main constituents of body fat in humans and other animals, as well as vegetable fat. They are also present in the blood to enable the bidirectional transference of adipose fat and blood glucose from the liver, and are a major component of human skin oils. (Wikipedia) De novo biosynthesis of triglycerides is also known as the phosphatidic acid pathway, and it is mainly associated with the liver and adipose tissue. All membrane-localized enzymes are coloured dark green in the image. First, dihydroxyacetone phosphate (or glycerone phosphate) from glycolysis is used by the cytosolic enzyme glycerol-3-phosphate dehydrogenase [NAD(+)] to synthesize sn-glycerol 3-phosphate. Second, the mitochondrial outer membrane enzyme glycerol-3-phosphate acyltransferase esterifies an acyl-group to the sn-1 position of sn-glycerol 3-phosphate to form 1-acyl-sn-glycerol 3-phosphate (lysophosphatidic acid or LPA). The next three steps are localized to the endoplasmic reticulum membrane. The enzyme 1-acyl-sn-glycerol-3-phosphate acyltransferase converts LPA into phosphatidic acid (1,2-diacyl-sn-glycerol 3-phosphate) by esterifying an acyl-group to the sn-2 position of the glycerol backbone. Next, magnesium-dependent phosphatidate phosphatase catalyzes the conversion of phosphatidic acid into diacylglycerol. Last, the enzyme diacylglycerol O-acyltransferase synthesizes triacylglycerol from diacylglycerol and a fatty acyl-CoA.

Reactions among these elements
1. Dihydroxyacetone phosphate + NADH => Glycerol 3-phosphate + NAD; enzyme: Glycerol-3-phosphate dehydrogenase [NAD(+)], cytoplasmic (Gpd1)
2. Isononadecanoyl-CoA + Glycerol 3-phosphate => Coenzyme A + LysoPA(i-19:0/0:0); enzyme: Glycerol-3-phosphate acyltransferase (Gpam), glycerol-3-phosphate acyltransferase
3. LysoPA(i-19:0/0:0) + Heneicosanoyl-CoA => Coenzyme A + PA(i-19:0/21:0); enzyme: 1-Acyl-sn-glycerol-3-phosphate acyltransferase
4. PA(i-19:0/21:0) + Water => DG(i-19:0/21:0/0:0) + Phosphate; enzyme: Phosphatidate phosphatase
5. DG(i-19:0/21:0/0:0) + Isohexadecanoyl-CoA => TG(i-19:0/21:0/i-16:0) + Coenzyme A; enzyme: Diacylglycerol O-acyltransferase

Proteins
Glycerol-3-phosphate dehydrogenase [NAD(+)], cytoplasmic (Gpd1, P13707)

Metabolites
Coenzyme A; DG(i-19:0/21:0/0:0); Dihydroxyacetone phosphate; Glycerol 3-phosphate; Heneicosanoyl-CoA; Hydrogen Ion; Isohexadecanoyl-CoA; Isononadecanoyl-CoA; LysoPA(i-19:0/0:0); NAD; NADH; PA(i-19:0/21:0); Phosphate; TG(i-19:0/21:0/i-16:0); Water

References
PMID 3027100, PMID 3755721, PMID 3015943, PMID 1721057, PMID 16682971, PMID 16141072, PMID 9299423, PMID 14656967, PMID 15367102, PMID 11792863, PMID 11138012, PMID 9789033